SRR9274778.asm1 (Gibbons-Lab/2021_microbiome_course_data): NAD Metabolism
Organism: an organism or community that the file does not name
6 reactions and 4 genes.
The model file names no subsystems; reactions are grouped by the subsystem or pathway that their identifiers have in BiGG, VMH, KEGG or MetaCyc, so a group may be only a fragment of its pathway.

1. Deamino-NAD+ nucleotidohydrolase (DNADDP), EC 3.6.1.22, 3.6.1.9
   Deamino-NAD+ + H2O → AMP + 2 H+ + Nicotinate D-ribonucleotide  (cytosol)
   Genes: k141_169_54

2. 5'-nucleotidase (NT5C), EC 3.1.3.-, 3.1.3.5
   H2O + Nicotinate D-ribonucleotide → Nicotinate D-ribonucleoside + Phosphate  (cytosol)
   Genes: k141_131_236

3. Nicotinate-mononucleotide adenylyltransferase (NADS2), EC 6.3.5.1
   ATP + Deamino-NAD+ + L-Glutamine + H2O → AMP + L-Glutamate + H+ + Nicotinamide adenine dinucleotide + Diphosphate  (cytosol)
   Genes: k141_90_25

4. Nicotinamide ribonucleotide phosphohydrolase (NMNHYD), EC 3.1.3.-, 3.1.3.5
   H2O + NMN → Phosphate + N Ribosylnicotinamide  (cytosol)
   Genes: k141_131_236

5. Purine nucleoside phosphorylase (PNP), EC 2.4.2.1
   Phosphate + N Ribosylnicotinamide ⇌ H+ + Nicotinamide + Alpha-D-Ribose 1-phosphate  (cytosol)
   Genes: k141_109_13

6. Nucleotide phosphatase (NP1), EC 2.4.2.1
   H+ + Nicotinate + Alpha-D-Ribose 1-phosphate → Nicotinate D-ribonucleoside + Phosphate  (cytosol)
   Genes: k141_109_13